AGORA2 Escherichia coli 179100: Terpenoid backbone biosynthesis
Organism: Escherichia coli 179100
20 reactions and 16 genes.

- Glyceraldehyde 3-phosphate + H+ + Pyruvate -> CO2 + 1-deoxy-D-xylulose 5-phosphate in the cytosol. 1-deoxy-D-xylulose 5-phosphate synthase (EC 4.1.3.37), encoded by 1125652.3.396.peg.
- 1-deoxy-D-xylulose 5-phosphate + H+ + NADPH <-> 2-C-methyl-D-erythritol 4-phosphate + NADP+ in the cytosol. 1-deoxy-D-xylulose reductoisomerase, reversible (EC 1.1.1.267), encoded by EC179100_RS23555 or WP_000811923.1.
- 2-C-methyl-D-erythritol 4-phosphate + CTP + H+ -> 4-(cytidine 5-diphospho)-2-C-methyl-D-erythritol + Diphosphate in the cytosol. 2-C-methyl-D-erythritol 4-phosphate cytidylyltransferase (EC 2.7.7.60), encoded by EC179100_RS10065 or WP_000246138.1.
- 4-(cytidine 5-diphospho)-2-C-methyl-D-erythritol + ATP -> 2-phospho-4-(cytidine 5-diphospho)-2-C-methyl-D-erythritol + ADP + H+ in the cytosol. 4-(cytidine 5-diphospho)-2-C-methyl-D-erythritol kinase (EC 2.7.1.148), encoded by EC179100_RS17800.
- 2-phospho-4-(cytidine 5-diphospho)-2-C-methyl-D-erythritol -> 2-C-methyl-D-erythritol 2,4-cyclodiphosphate + CMP in the cytosol. 2-C-methyl-D-erythritol 2,4-cyclodiphosphate synthase (EC 4.6.1.12), encoded by WP_001219242.1 or EC179100_RS10070.
- 2-C-methyl-D-erythritol 2,4-cyclodiphosphate + NADH -> 1-hydroxy-2-methyl-2-(E)-butenyl 4-diphosphate + H2O + NAD+ in the cytosol. 2C-methyl-D-erythritol 2,4 cyclodiphosphate dehydratase (EC 1.17.7.1), encoded by EC179100_RS11070.
- 1-hydroxy-2-methyl-2-(E)-butenyl 4-diphosphate + H+ + NADH -> Dimethylallyl diphosphate + H2O + NAD+ in the cytosol. 1-hydroxy-2-methyl-2-(E)-butenyl 4-diphosphate reductase (dmpp) (EC 1.17.1.2), encoded by EC179100_RS24270 or WP_001166405.1.
- Aspulvinone E + 2 Dimethylallyl diphosphate <-> Aspulvinone H + 2 Diphosphate in the cytosol. Dimethylallyl-diphosphate:aspulvinone-E dimethylallyltransferase, encoded by EC179100_RS03590.
- 1-hydroxy-2-methyl-2-(E)-butenyl 4-diphosphate + H+ + NADPH <-> Dimethylallyl diphosphate + H2O + NADP+ in the cytosol. 4-hydroxy-3-methylbut-2-enyl diphosphate reductase (NADP), reversible (EC 1.17.1.2), encoded by EC179100_RS24270 or WP_001166405.1.
- Dimethylallyl diphosphate + Leachianone G <-> Diphosphate + Sophoraflavanone G in the cytosol. dimethylallyl-diphosphate:leachianone-G 2-dimethylallyltransferase, encoded by EC179100_RS02945.
- Dimethylallyl diphosphate + Naringenin <-> Flavaprenin + Diphosphate in the cytosol. dimethylallyl-diphosphate:naringenin 8-dimethylallyltransferase, encoded by EC179100_RS04095.
- 1-hydroxy-2-methyl-2-(E)-butenyl 4-diphosphate + H+ + NADH -> H2O + Isopentenyl diphosphate + NAD+ in the cytosol. 1-hydroxy-2-methyl-2-(E)-butenyl 4-diphosphate reductase (ipdp) (EC 1.17.1.2), encoded by EC179100_RS24270 or WP_001166405.1.
- 2-trans,6-trans,10-trans-geranylgeranyl diphosphate(3-) + Isopentenyl diphosphate -> all-trans-Pentaprenyl diphosphate + Diphosphate in the cytosol. geranylgeranyltranstransferase (EC 2.5.1.81), encoded by EC179100_RS07750.
- Isopentenyl diphosphate + all-trans-Pentaprenyl diphosphate -> all-trans-Hexaprenyl diphosphate + Diphosphate in the cytosol. trans-pentaprenyltranstransferase (EC 2.5.1.90), encoded by EC179100_RS07750.
- all-trans-Hexaprenyl diphosphate + Isopentenyl diphosphate -> all-trans-Heptaprenyl diphosphate + Diphosphate in the cytosol. trans-hexaprenyltranstransferase (EC 2.5.1.30), encoded by EC179100_RS07750.
- all-trans-Heptaprenyl diphosphate + Isopentenyl diphosphate -> all-trans-Octaprenyl diphosphate + Diphosphate in the cytosol. all-trans-Heptaprenyltransferase (EC 2.5.1.90), encoded by EC179100_RS07750.
- Farnesyl diphosphate + 4 Isopentenyl diphosphate -> all-trans-Heptaprenyl diphosphate + 4 Diphosphate in the cytosol. prenyl transferase (EC 2.5.1.30), no gene assigned.
- 1-hydroxy-2-methyl-2-(E)-butenyl 4-diphosphate + H+ + NADPH -> H2O + Isopentenyl diphosphate + NADP+ in the cytosol. isopentenyl-diphosphateNAD(P)+ oxidoreductase (EC 1.17.1.2), encoded by WP_001166405.1 or EC179100_RS24270.
- H2O + O2 + Prenyl-L-cysteine -> L-cysteine + Hydrogen peroxide + Prenal in the cytosol. S-prenyl-L-cysteine:oxygen oxidoreductase, encoded by WP_001295196.1.
- 4-hydroxybenzoate + all-trans-Nonaprenyl diphosphate; solanesyl diphosphate <-> Nonaprenyl-4-hydroxybenzoate + Diphosphate in the cytosol. solanesyl-diphosphate:4-hydroxybenzoate nonaprenyltransferase, encoded by EC179100_RS03590.